# Two-component system - Salmonella enterica subsp. enterica serovar Typhimurium T000240
KEGG pathway sem02020
Organism: Salmonella enterica subsp. enterica serovar Typhimurium T000240 (Prokaryotes > Bacteria > Enterobacteria > Salmonella)
Derived from the reference map by orthology, which does not show that the pathway is active here.
Class: Environmental Information Processing > Signal transduction

## Interactions and regulation (reference wiring, genes placed by orthology)
* Orthophosphate is linked to phoR (relation type not given).
* phoR activates STMDT12_C04610 [phoB] by phosphorylation.
* Nitrate/Nitrite is linked to STMDT12_C17860 [narX] and STMDT12_C24990 [narQ] (relation type not given).
* STMDT12_C17860 [narX] activates STMDT12_C17870 [narL] by phosphorylation.
* STMDT12_C17870 [narL] represses expression of STMDT12_C44750 [frdA], STMDT12_C44740 [frdB], STMDT12_C44730 [frdC] and STMDT12_C44720 [frdD].
* STMDT12_C17870 [narL] induces expression of STMDT12_C15960 [narG]/STMDT12_C17840 [narG], STMDT12_C15970 [narH]/STMDT12_C17830 [narH], STMDT12_C15990 [narI]/STMDT12_C17810 [narI], STMDT12_C15890 [fdnG], STMDT12_C15880 [fdnH] and STMDT12_C15870 [fdnI].
* STMDT12_C24990 [narQ] activates STMDT12_C22680 [narP] and STMDT12_C17870 [narL] by phosphorylation.
* STMDT12_C22680 [narP] induces expression of STMDT12_C15890 [fdnG], STMDT12_C15880 [fdnH] and STMDT12_C15870 [fdnI].
* Magnesium cation is linked to STMDT12_C12490 [phoQ] (relation type not given).
* STMDT12_C12490 [phoQ] activates STMDT12_C12500 [phoP] by phosphorylation.
* STMDT12_C12500 [phoP] induces expression of STMDT12_L00090 [pagC], STMDT12_C24160 [pgtE] and STMDT12_C44510 [phoN].
* Polymyxin B is linked to STMDT12_C12490 [phoQ] (relation type not given).
* Potassium cation is linked to envZ (relation type not given).
* envZ activates ompR by phosphorylation.
* ompR induces expression of STMDT12_C22890 [ompC] and STMDT12_C10160 [ompF].
* D-Glucose 6-phosphate is linked to STMDT12_C22190 [uhpC]/STMDT12_C39470 [uhpC] (relation type not given).
* STMDT12_C22190 [uhpC]/STMDT12_C39470 [uhpC] activates STMDT12_C39480 [uhpB].
* STMDT12_C39480 [uhpB] activates STMDT12_C39490 [uhpA] by phosphorylation.
* STMDT12_C39490 [uhpA] induces expression of uhpT.
* STMDT12_C14840 [rstB] activates STMDT12_C14880 [rstA] by phosphorylation.
* cpxA activates STMDT12_C42060 [cpxR] by phosphorylation.
* STMDT12_C42060 [cpxR] induces expression of STMDT12_C02100 [degP] and STMDT12_C32850 [mzrA].
* STMDT12_C32850 [mzrA] activates envZ.
* STMDT12_C47140 [creC] activates STMDT12_C47130 [creB] by phosphorylation.
* D-Glucose is linked to the complex of STMDT12_C22920 [rcsC] + rcsF (relation type not given).
* The complex of STMDT12_C22920 [rcsC] + rcsF activates STMDT12_C22900 [rcsD] by phosphorylation.
* STMDT12_C22900 [rcsD] activates the complex of STMDT12_C20030 [rcsA] + STMDT12_C22910 [rcsB] by phosphorylation.
* STMDT12_C19710 [sdiA] activates STMDT12_C19680 [uvrY].
* STMDT12_C28750 [csrA] induces expression of STMDT12_C30110 [barA].
* STMDT12_C30110 [barA] activates STMDT12_C19680 [uvrY] by phosphorylation.
* Fe3+ is linked to STMDT12_C44270 [basS] (relation type not given).
* STMDT12_C44270 [basS] activates STMDT12_C44280 [basR] by phosphorylation.
* STMDT12_C44280 [basR] induces expression of STMDT12_C23180 [arnB].
* STMDT12_C21530 [baeS] activates STMDT12_C21540 [baeR] by phosphorylation.
* STMDT12_C21540 [baeR] induces expression of STMDT12_C21520 [mdtD] and STMDT12_C25000 [acrD].
* STMDT12_C21540 [baeR] represses expression of STMDT12_C21490 [mdtA], STMDT12_C21500 [mdtB] and STMDT12_C21510 [mdtC].
* Trimethylamine N-oxide is linked to STMDT12_C39860 [torS] (relation type not given).
* STMDT12_C39860 [torS] activates STMDT12_C39840 [torR] by phosphorylation.
* STMDT12_C39840 [torR] induces expression of STMDT12_C39830 [torC], STMDT12_C39820 [torA] and torD.
* L-Noradrenaline/L-Adrenaline activates STMDT12_C32340 [qseC].
* STMDT12_C32340 [qseC] activates STMDT12_C32330 [qseB] by phosphorylation.
* STMDT12_C32330 [qseB] induces expression of fliA, STMDT12_C19480 [motA], STMDT12_C19500 [flhD] and STMDT12_C19490 [flhC].
* Potassium cation activates STMDT12_C07600 [kdpD].
* STMDT12_C07600 [kdpD] activates STMDT12_C07590 [kdpE] by phosphorylation.
* STMDT12_C07590 [kdpE] induces expression of STMDT12_C07620 [kdpB].
* Ubiquinone/Menaquinone/2-Demethylmenaquinone inhibits STMDT12_C33860 [arcB].
* STMDT12_C33860 [arcB] activates STMDT12_C47220 [arcA] by phosphorylation.
* STMDT12_C28370 [tctE] activates STMDT12_C28380 [tctD] by phosphorylation.
* STMDT12_C28380 [tctD] induces expression of STMDT12_C28410 [tctA], STMDT12_C28400 [tctB] and STMDT12_C28390 [tctC].
* Zinc cation/Lead is linked to STMDT12_C43100 [zraS] (relation type not given).
* STMDT12_C43100 [zraS] activates STMDT12_C43110 [zraR] by phosphorylation.
* STMDT12_C43110 [zraR] induces expression of zraP.
* Nitrogen is linked to glnL (relation type not given).
* glnL activates glnG by phosphorylation.
* glnG induces expression of glnA.
* STMDT12_C24190 [pgtC] activates STMDT12_C24180 [pgtB].
* STMDT12_C24180 [pgtB] activates STMDT12_C24170 [pgtA] by phosphorylation.
* STMDT12_C24170 [pgtA] induces expression of STMDT12_C24210 [pgtP].
* L-Noradrenaline/L-Adrenaline is linked to STMDT12_C32340 [qseC] (relation type not given).
* STMDT12_C32340 [qseC] indirectly activates STMDT12_C25840 [glrK].
* STMDT12_C25840 [glrK] activates STMDT12_C25820 [glrR] by phosphorylation.
* The complex of STMDT12_C19460 [cheA] + STMDT12_C19440 [tar]/STMDT12_C32070 [mcp]/STMDT12_C36310 [mcp] activates STMDT12_C19410 [cheY], STMDT12_C19420 [cheB] and STMDT12_C23350 [cheV] by phosphorylation.
* STMDT12_C19420 [cheB] inhibits STMDT12_C19440 [tar]/STMDT12_C32070 [mcp]/STMDT12_C36310 [mcp] by demethylation.
* STMDT12_C19430 [cheR] activates STMDT12_C19440 [tar]/STMDT12_C32070 [mcp]/STMDT12_C36310 [mcp] by methylation.
* Citrate is linked to STMDT12_C00540 [dpiB]/STMDT12_C06870 [dpiB] (relation type not given).
* STMDT12_C00540 [dpiB]/STMDT12_C06870 [dpiB] activates dpiA/STMDT12_C00530 [dpiA] by phosphorylation.
* dpiA/STMDT12_C00530 [dpiA] induces expression of citC/STMDT12_C00590 [citC], STMDT12_C00610 [citE]/STMDT12_C06840 [citE], STMDT12_C00620 [citF]/STMDT12_C06830 [citF], citX/STMDT12_C00630 [citX], citG/STMDT12_C00640 [citG] and STMDT12_C06800 [citT].
* Fumarate is linked to STMDT12_C44360 [dcuS] (relation type not given).
* STMDT12_C44360 [dcuS] activates STMDT12_C44350 [dcuR] by phosphorylation.
* STMDT12_C44350 [dcuR] induces expression of STMDT12_C36530 [dcuB]/STMDT12_C44340 [dcuB].
* Tetrathionate is linked to STMDT12_C14020 [ttrS] (relation type not given).
* STMDT12_C14020 [ttrS] activates STMDT12_C14030 [ttrR] by phosphorylation.
* STMDT12_C14030 [ttrR] induces expression of STMDT12_C13990 [ttrA], STMDT12_C14010 [ttrB] and STMDT12_C14000 [ttrC].
* STMDT12_C14080 [ssrA] activates STMDT12_C14070 [ssrB] by phosphorylation.
* STMDT12_C14070 [ssrB] induces expression of STMDT12_C14080 [ssrA] and STMDT12_C14070 [ssrB].
* Pyruvate activates STMDT12_C21810 [btsS].
* STMDT12_C21810 [btsS] activates STMDT12_C21800 [btsR] by phosphorylation.
* STMDT12_C21800 [btsR] induces expression of STMDT12_C46600 [btsT].
* flgM inhibits fliA.

## Genes
* STMDT12_C15850: malate dehydrogenase [K00027; EC 1.1.1.38]
* STMDT12_C44750: fumarate reductase flavoprotein subunit [K00244; EC 1.3.5.1]
* STMDT12_C44740: fumarate reductase iron-sulfur subunit [K00245; EC 1.3.5.1]
* STMDT12_C44730: succinate dehydrogenase subunit C [K00246]
* STMDT12_C44720: succinate dehydrogenase subunit D [K00247]
* STMDT12_C15960: nitrate reductase 2 alpha subunit [K00370; EC 1.7.5.1, 1.7.99.-]
* STMDT12_C17840: nitrate reductase 1 alpha subunit [K00370; EC 1.7.5.1, 1.7.99.-]
* STMDT12_C15970: hypothetical protein [K00371; EC 1.7.5.1, 1.7.99.-]
* STMDT12_C17830: nitrate reductase 1 beta subunit [K00371; EC 1.7.5.1, 1.7.99.-]
* STMDT12_C15990: nitrate reductase 2 gamma subunit [K00374; EC 1.7.5.1, 1.7.99.-]
* STMDT12_C17810: respiratory nitrate reductase 1 gamma chain [K00374; EC 1.7.5.1, 1.7.99.-]
* STMDT12_C07990: cyd operon protein YbgT [K00424; EC 7.1.1.7]
* STMDT12_C04220: putative terminal oxidase subunit I [K00425; EC 7.1.1.7]
* STMDT12_C07970: cytochrome d ubiquinol oxidase subunit I [K00425; EC 7.1.1.7]
* STMDT12_C18130: cytochrome bd-II oxidase, subunit I [K00425; EC 7.1.1.7]
* STMDT12_C04230: cytochrome d ubiquinol oxidase subunit II [K00426; EC 7.1.1.7]
* STMDT12_C07980: cytochrome d ubiquinol oxidase subunit II [K00426; EC 7.1.1.7]
* STMDT12_C18140: cytochrome bd-II oxidase, subunit II [K00426; EC 7.1.1.7]
* STMDT12_C19430: chemotaxis methyltransferase CheR [K00575; EC 2.1.1.80]
* STMDT12_C30690: acetyl-CoA acetyltransferase [K00626; EC 2.3.1.9]
* STMDT12_C02150: protein PII uridylyl-transferase [K00990; EC 2.7.7.59]
* STMDT12_C08390: putative pectinesterase [K01051; EC 3.1.1.11]
* STMDT12_C15410: glutaminase [K01425; EC 3.5.1.2]
* STMDT12_C07620: potassium-transporting ATPase subunit B [K01547; EC 7.2.2.6]
* STMDT12_C00620: citrate lyase alpha chain [K01643; EC 2.8.3.10]
* STMDT12_C06830: citrate lyase alpha chain [K01643; EC 2.8.3.10]
* STMDT12_C00610: citrate lyase beta chain [K01644; EC 4.1.3.34]
* STMDT12_C06840: citrate lyase beta chain [K01644; EC 4.1.3.34]
* STMDT12_C40740: UDP-N-acetylglucosamine 2-epimerase [K01791; EC 5.1.3.14]
* STMDT12_C00590: putative citrate lyase synthetase [K01910; EC 6.2.1.22]
* citC (STMDT12_C06860): citrate lyase synthetase [K01910; EC 6.2.1.22]
* glnA (STMDT12_C41510): glutamine synthetase [K01915; EC 6.3.1.2]
* STMDT12_C21400: hypothetical protein [K01991]
* STMDT12_C40190: phosphate ABC transporter substrate binding protein PstS [K02040]
* dnaA (STMDT12_C39990): chromosomal replication initiator protein [K02313]
* flgM (STMDT12_C11900): negative regulator of flagellin synthesis FlgM [K02398]
* STMDT12_C19490: transcriptional activator FlhC [K02402]
* STMDT12_C19500: transcriptional activator FlhD [K02403]
* fliA (STMDT12_C19770): RNA polymerase sigma factor FliA [K02405]
* wecC (STMDT12_C40750): UDP-N-acetyl-D-mannosamine dehydrogenase [K02472; EC 1.1.1.336]
* STMDT12_C19480: flagellar motor protein MotA [K02556]
* STMDT12_C32070: methyl-accepting chemotaxis protein [K03406]
* STMDT12_C36310: methyl-accepting chemotaxis protein [K03406]
* STMDT12_C19460: chemotaxis protein CheA [K03407; EC 2.7.13.3]
* STMDT12_C19420: chemotaxis-specific methylesterase [K03412; EC 3.1.1.61, 3.5.1.44]
* STMDT12_C19410: chemotaxis regulatory protein CheY [K03413]
* STMDT12_C23350: chemotaxis signal transduction protein [K03415]
* STMDT12_C39830: cytochrome c-type protein [K03532]
* torD (STMDT12_C39810): chaperone protein TorD [K03533]
* STMDT12_C28750: carbon storage regulator [K03563]
* STMDT12_C15520: Ni/Fe-hydrogenase B-type cytochrome subunit [K03620]
* STMDT12_C18090: hydrogenase 1 b-type cytochrome subunit [K03620]
* STMDT12_C02100: serine endoprotease [K04771; EC 3.4.21.107]
* STMDT12_C19440: methyl accepting chemotaxis protein II [K05875]
* STMDT12_C00630: putative cytoplasmic protein [K05964; EC 2.7.7.61]
* citX (STMDT12_C06820): apo-citrate lyase [K05964; EC 2.7.7.61]
* STMDT12_C00640: CitG protein [K05966; EC 2.4.2.52]
* citG (STMDT12_C06810): triphosphoribosyl-dephospho-CoA synthase [K05966; EC 2.4.2.52]
* rcsF (STMDT12_C02460): RcsF protein [K06080]
* STMDT12_C15530: Ni\/Fe-hydrogenase large subunit [K06281; EC 1.12.99.6]
* STMDT12_C18080: hydrogenase 1 large subunit [K06281; EC 1.12.99.6]
* STMDT12_C32020: hydrogenase 2 large subunit [K06281; EC 1.12.99.6]
* STMDT12_C15540: uptake hydrogenase small subunit [K06282; EC 1.12.99.6]
* STMDT12_C18070: hydrogenase 1 small subunit [K06282; EC 1.12.99.6]
* STMDT12_C32050: hydrogenase 2 small subunit [K06282; EC 1.12.99.6]
* STMDT12_C11160: hydroxyisourate hydrolase [K07127; EC 3.5.2.17]
* STMDT12_C06090: fimbrial chaparone [K07346]
* lpfB (STMDT12_C36960): chaperone protein LpfB [K07346]
* STMDT12_C00230: outer membrane usher protein FimD [K07347]
* STMDT12_C01760: putativie fimbrial usher protein [K07347]
* STMDT12_C03000: putative fimbrial usher protein [K07347]
* STMDT12_C04010: fimbrial outer membrane usher protein [K07347]
* STMDT12_C06100: outer membrane usher protein precursor [K07347]
* STMDT12_C21710: putative outer membrane protein [K07347]
* STMDT12_C36950: outer membrane usher protein FimD [K07347]
* STMDT12_C47180: outer membrane usher protein [K07347]
* phoR (STMDT12_C04620): phosphate regulon sensor protein [K07636; EC 2.7.13.3]
* STMDT12_C12490: sensor kinase PhoQ [K07637; EC 2.7.13.3]
* envZ (STMDT12_C35560): osmolarity sensor protein [K07638; EC 2.7.13.3]
* STMDT12_C14840: sensor kinase RstB [K07639; EC 2.7.13.3]
* cpxA (STMDT12_C42050): two-component sensor kinase [K07640; EC 2.7.13.3]
* STMDT12_C47140: sensor kinase CreC [K07641; EC 2.7.13.3]
* STMDT12_C21530: two-component sensor kinase BaeS [K07642; EC 2.7.13.3]
* STMDT12_C44270: sensor kinase BasS/PmrB [K07643; EC 2.7.13.3]
* STMDT12_C32340: sensor kinase QseC [K07645; EC 2.7.13.3]
* STMDT12_C07600: sensor kinase KdpD [K07646; EC 2.7.13.3]
* STMDT12_C39860: hybrid two-component sensor kinase TorS [K07647; EC 2.7.13.3]
* STMDT12_C33860: aerobic respiration control sensor protein ArcB [K07648; EC 2.7.13.3]
* STMDT12_C28370: tricarboxylic transport: regulatory protein [K07649; EC 2.7.13.3]
* STMDT12_C04610: transcriptional regulator PhoB [K07657]
* ompR (STMDT12_C35570): osmolarity response regulator [K07659]
* STMDT12_C12500: DNA-binding transcriptional regulator PhoP [K07660]
* STMDT12_C14880: DNA-binding transcriptional regulator RstA [K07661]
* STMDT12_C42060: DNA-binding transcriptional regulator CpxR [K07662]
* STMDT12_C47130: response regulator CreB [K07663]
* STMDT12_C21540: DNA-binding transcriptional regulator BaeR [K07664]
* STMDT12_C32330: DNA-binding transcriptional regulator QseB [K07666]
* STMDT12_C07590: DNA-binding transcriptional activator KdpE [K07667]
* STMDT12_C17860: nitrate/nitrite sensor protein NarX [K07673; EC 2.7.13.3]
* STMDT12_C24990: nitrate/nitrite sensor protein NarQ [K07674; EC 2.7.13.3]
* STMDT12_C39480: sensor kinase UhpB [K07675; EC 2.7.13.3]
* STMDT12_C22900: two-component phosphotransfer intermediate protein [K07676; EC 2.7.13.3]
* STMDT12_C22920: hybrid two-component sensor kinase [K07677; EC 2.7.13.3]
* STMDT12_C30110: hybrid two-component sensor kinase BarA [K07678; EC 2.7.13.3]
* STMDT12_C17870: transcriptional regulator NarL [K07684]
* STMDT12_C22680: transcriptional regulator NarP [K07685]
* STMDT12_C39490: DNA-binding transcriptional activator UhpA [K07686]
* STMDT12_C22910: transcriptional regulator RcsB [K07687]
* STMDT12_C06130: transcriptional regulator FimZ [K07688]
* STMDT12_C19680: response regulator [K07689]
* STMDT12_C00540: sensor kinase DpiB [K07700; EC 2.7.13.3]
* STMDT12_C06870: sensor kinase [K07700; EC 2.7.13.3]
* STMDT12_C44360: sensor kinase DcuS [K07701; EC 2.7.13.3]
* STMDT12_C00530: transcriptional regulator CitB [K07702]
* dpiA (STMDT12_C06880): two-component response regulator DpiA [K07702]
* STMDT12_C44350: DNA-binding transcriptional activator DcuR [K07703]
* glnL (STMDT12_C41500): nitrogen regulation protein NR(II) [K07708; EC 2.7.13.3]
* STMDT12_C43100: sensor kinase ZraS [K07709; EC 2.7.13.3]
* STMDT12_C25840: putative sensor kinase [K07711; EC 2.7.13.3]
* glnG (STMDT12_C41490): nitrogen regulation protein NR(I) [K07712]
* STMDT12_C43110: transcriptional regulator ZraR [K07713]
* STMDT12_C25820: putative transcriptional regulator [K07715]
* STMDT12_C44280: DNA-binding transcriptional regulator BasR [K07771]
* STMDT12_C39840: DNA-binding transcriptional regulator TorR [K07772]
* STMDT12_C47220: two-component response regulator [K07773]
* STMDT12_C28380: transcriptional regulator [K07774]
* STMDT12_C20030: colanic acid capsullar biosynthesis activation protein A [K07781]
* STMDT12_C19710: DNA-binding transcriptional activator SdiA [K07782]
* STMDT12_C22190: putative regulatory protein [K07783]
* STMDT12_C39470: regulatory protein UhpC [K07783]
* uhpT (STMDT12_C39460): sugar phosphate antiporter [K07784]
* STMDT12_C21500: multidrug efflux system subunit MdtB [K07788]
* STMDT12_C21510: multidrug efflux system subunit MdtC [K07789]
* STMDT12_C36530: anaerobic C4-dicarboxylate transporter [K07792]
* STMDT12_C44340: anaerobic C4-dicarboxylate transporter [K07792]
* STMDT12_C28410: hypothetical protein [K07793]
* STMDT12_C28400: tricarboxylic transport protein [K07794]
* STMDT12_C28390: tricarboxylic transport protein [K07795]
* STMDT12_C21490: multidrug efflux system subunit MdtA [K07799]
* zraP (STMDT12_C43090): zinc resistance-associated protein [K07803]
* STMDT12_L00090: resistance to complement killing [K07804]
* STMDT12_C23180: UDP-4-amino-4-deoxy-L-arabinose--oxoglutarate aminotransferase [K07806; EC 2.6.1.87]
* STMDT12_C39820: trimethylamine N-oxide reductase subunit [K07811; EC 1.7.2.3]
* STMDT12_C25940: major facilitator family transporter [K08177]
* STMDT12_C15890: formate dehydrogenase-N alpha subunit [K08348; EC 1.17.5.3]
* STMDT12_C15880: formate dehydrogenase-N beta subunit [K08349]
* STMDT12_C15870: formate dehydrogenase-N gamma subunit [K08350]
* STMDT12_C13990: tetrathionate reductase complex subunit A [K08357]
* STMDT12_C14010: tetrathionate reductase complex subunit B [K08358]
* STMDT12_C14000: tetrathionate reductase complex subunit C [K08359]
* STMDT12_C24180: phosphoglycerate transport system sensor protein PgtB [K08475; EC 2.7.13.3]
* STMDT12_C24170: phosphoglycerate transport system transcriptional regulator pgtA [K08476]
* STMDT12_C24160: outer membrane protease [K08477; EC 3.4.21.-]
* STMDT12_C24190: phosphoglycerate transport regulatory protein PgtC precursor [K08478]
* STMDT12_C16190: D-alanyl-D-alanine dipeptidase [K08641; EC 3.4.13.22]
* STMDT12_C44510: nonspecific acid phosphatase precursor [K09474; EC 3.1.3.2]
* STMDT12_C22890: outer membrane porin C [K09475]
* STMDT12_C10160: outer membrane protein F [K09476]
* STMDT12_C06800: citrate:succinate transport protein [K09477]
* STMDT12_C07280: glutamate/aspartate ABC transporter substrate binding protein [K10001]
* STMDT12_C07260: glutamate/aspartate ABC transporter permease protein GltK [K10002]
* STMDT12_C07270: glutamate/aspartate ABC transporter permease protein GltJ [K10003]
* STMDT12_C07250: glutamate/aspartate ABC transporter ATP-binding protein GltL [K10004; EC 7.4.2.1]
* STMDT12_C35210: cAMP-regulatory protein [K10914]
* STMDT12_C36690: C4-dicarboxylate transporter DctA [K11103]
* STMDT12_C24210: phosphoglycerate transporter [K11382]
* STMDT12_C32260: trap dicarboxylate transporter, DctQ subunit [K11689]
* tolC (STMDT12_C32420): type I secretion outer membrane protein [K12340]
* STMDT12_C14020: sensor kinase [K13040; EC 2.7.13.3]
* STMDT12_C14030: response regulator [K13041]
* STMDT12_C14080: sensor kinase [K14978]
* STMDT12_C14070: putative two-component response regulator [K14979]
* STMDT12_C21380: tyrosine kinase [K16692; EC 2.7.10.3]
* STMDT12_C34370: putative sulfite oxidase subunit YedZ [K17247]
* STMDT12_C25000: aminoglycoside/multidrug efflux system [K18324]
* STMDT12_C21520: multidrug efflux system protein MdtE [K18326]
* STMDT12_C06470: outer membrane receptor FepA [K19611]
* STMDT12_C28310: outer membrane receptor FepA [K19611]
* STMDT12_C37290: hypothetical protein [K21393]
* STMDT12_C18150: membrane protein [K22501; EC 7.1.1.7]
* STMDT12_C46600: carbon starvation protein [K23676]
* STMDT12_C21390: tyrosine phosphatase [K25307; EC 3.1.3.48]
* STMDT12_C32850: hypothetical protein [K25864]
* STMDT12_C21810: putative two-component sensor kinase [K27882; EC 2.7.13.3]
* STMDT12_C21800: putative two-component response regulator YehT [K27883]
